725.21 (emmamglass/PATHGENN): genome-scale metabolic model of Haemophilus influenzae biotype aegyptius
File 725.21.sbml in the GitHub repository emmamglass/PATHGENN.

The model has 946 reactions, 1013 metabolites and 629 genes. Metabolites by compartment: cytosol 973, extracellular 40.
The model file names no subsystems; reactions are grouped by the subsystem or pathway that their identifiers have in BiGG, VMH, KEGG or MetaCyc, so a group may be only a fragment of its pathway.

Subsystems (reactions, genes):
- Reactions with no subsystem: 78, 72
- Purine metabolism: 74, 63
- Pyrimidine metabolism: 66, 41
- Exchange and demand reactions: 45, 0
- Fatty acid biosynthesis: 41, 13
- Transport: 36, 0
- Glycolysis / Gluconeogenesis: 27, 28
- Cysteine and methionine metabolism: 24, 29
- Ubiquinone and other terpenoid-quinone biosynthesis: 22, 22
- Glycine, serine and threonine metabolism: 21, 26
- Lipopolysaccharide biosynthesis: 21, 23
- Metabolism of xenobiotics by cytochrome P450: 20, 3
- Phenylalanine, tyrosine and tryptophan biosynthesis: 18, 21
- Amino sugar and nucleotide sugar metabolism: 18, 17
- Valine, leucine and isoleucine biosynthesis: 17, 12
- Folate biosynthesis: 17, 15
- Alanine, aspartate and glutamate metabolism: 15, 16
- One carbon pool by folate: 14, 10
- Vitamin B6 metabolism: 14, 9
- Pantothenate and CoA biosynthesis: 13, 12
- Pentose phosphate pathway: 13, 18
- Nicotinate and nicotinamide metabolism: 13, 14
- Arginine and proline metabolism: 13, 15
- Fructose and mannose metabolism: 12, 15
- Porphyrin and chlorophyll metabolism: 12, 15
- Glycerophospholipid metabolism: 11, 14
- Histidine metabolism: 11, 11
- Valine, leucine and isoleucine degradation: 11, 4
- Terpenoid backbone biosynthesis: 10, 9
- Thiamine metabolism: 10, 10
- Riboflavin metabolism: 10, 10
- Drug metabolism - other enzymes: 9, 10
- Methane metabolism: 9, 11
- Selenocompound metabolism: 8, 22
- Pyruvate metabolism: 8, 12
- Lysine biosynthesis: 8, 11
- Starch and sucrose metabolism: 8, 8
- Phenylalanine metabolism: 7, 11
- Glyoxylate and dicarboxylate metabolism: 7, 10
- Citrate cycle (TCA cycle): 7, 13
- Biotin metabolism: 7, 9
- Fatty acid elongation: 7, 1
- Galactose metabolism: 7, 5
- Sulfur metabolism: 6, 8
- Glucosinolate biosynthesis: 6, 1
- Propanoate metabolism: 5, 7
- Glutathione metabolism: 5, 7
- Peptidoglycan biosynthesis: 5, 7
- Benzoate degradation: 4, 5
- Tryptophan metabolism: 4, 6
- Drug metabolism - cytochrome P450: 4, 3
- Chloroalkane and chloroalkene degradation: 4, 2
- Chlorocyclohexane and chlorobenzene degradation: 4, 1
- Nitrogen metabolism: 3, 9
- Aminobenzoate degradation: 3, 5
- Glycerolipid metabolism: 3, 5
- D-Glutamine and D-glutamate metabolism: 3, 4
- Streptomycin biosynthesis: 3, 3
- Toluene degradation: 3, 1
- Clavulanic acid biosynthesis: 3, 1
- Nitrotoluene degradation: 3, 1
- molybdenum cofactor biosynthesis: 2, 7
- Pentose and glucuronate interconversions: 2, 2
- D-Alanine metabolism: 2, 2
- Carbon fixation in photosynthetic organisms: 2, 3
- Fatty Acid Degradation: 2, 2
- beta-Alanine metabolism: 2, 2
- Naphthalene degradation: 2, 1
- Inositol phosphate metabolism: 2, 1
- Cyanoamino acid metabolism: 2, 2
- Phenylpropanoid biosynthesis: 2, 3
- Sphingolipid metabolism: 2, 4
- Taurine and hypotaurine metabolism: 2, 2
- pyruvate fermentation to acetate and lactate I: 1, 4
- C5-Branched dibasic acid metabolism: 1, 2
- Lipoic acid metabolism: 1, 1
- Kdo transfer to lipid IVA III (Chlamydia): 1, 3
- superpathway of cytosolic glycolysis (plants), pyruvate dehydrogenase and TCA cycle: 1, 4
- superpathway of seleno-compound metabolism: 1, 3
- cyanate degradation: 1, 1
- citrate lyase activation: 1, 1
- glycerol degradation V: 1, 1
- Biosynthesis of ansamycins: 1, 2
- Glycosphingolipid biosynthesis - ganglio series: 1, 1
- unsaturated, even numbered fatty acid beta-oxidation: 1, 1
- Tyrosine metabolism: 1, 1
- Retinol metabolism: 1, 1
- enterobacterial common antigen biosynthesis: 1, 2
- Limonene and pinene degradation: 1, 1
- Caprolactam degradation: 1, 1
- ribose phosphorylation: 1, 1
- base-degraded thiamine salvage: 1, 1
- Xylene degradation: 1, 1
- Styrene degradation: 1, 2
- mannosylfructose biosynthesis: 1, 1
- superpathway of (Kdo)2-lipid A biosynthesis: 1, 1
- Steroid hormone biosynthesis: 1, 2
- Biosynthesis of unsaturated fatty acids: 1, 1
- Lysine degradation: 1, 1
- Butanoate metabolism: 1, 1
- thiazole biosynthesis III (eukaryotes): 1, 0
- superpathway of phospholipid biosynthesis I (bacteria): 1, 0
- thiazole component of thiamine diphosphate biosynthesis IV: 1, 0
- superpathway of purine nucleotides de novo biosynthesis II: 1, 0
- iron reduction and absorption: 1, 0

Biomass reaction Biomass Reaction: 0.4 Protein biosynthesis + 0.15 RNA transcription + 0.05 DNA replication + 0.05 Lipid + 0.2 Cofactor Pool + 20 H2O + 20 ATP => Biomass + 20 ADP + 20 Phosphate